AGORA2 Bacillus cereus BAG4X12 1: Vitamin B12 metabolism
Organism: Bacillus cereus BAG4X12 1
13 reactions and 11 genes.

- adenosyl-cobyric acid + 1-Aminopropan-2-ol <=> Adenosyl cobinamide + H2O in the cytosol. adenosylcobinamide amidohydrolase (EC 3.5.1.90), encoded by WP_000803235.1.
- Adenosyl cobinamide + ATP => Adenosyl cobinamide phosphate + ADP + H+ in the cytosol. Adenosyl cobinamide kinase (EC 2.7.1.156), no gene assigned.
- Adenosyl cobinamide phosphate + GTP + H+ => Adenosine-GDP-cobinamide + Diphosphate in the cytosol. Adenosyl cobinamide phosphate guanyltransferase (EC 2.7.1.156), no gene assigned.
- Adenosine-GDP-cobinamide + N1-(alpha-D-ribosyl)-5,6-dimethylbenzimidazole => Adenosylcobalamin + GMP + H+ in the cytosol. Adenosylcobalamin 5-phosphate synthase (EC 3.1.3.73), no gene assigned.
- ATP + Cobinamide + H+ <=> Adenosyl cobinamide + triphosphate(5-) in the cytosol. Cobinamide adenyltransferase (EC 2.5.1.17), no gene assigned.
- S-Adenosyl-L-methionine + cobalt-precorrin 5 + H2O => Acetaldehyde + S-Adenosyl-L-homocysteine + cobalt-precorrin 6 + H+ in the cytosol. precorrin-5 C1-methyltransferase (EC 2.1.1.-), encoded by IE9_RS05285 or WP_000444386.1.
- S-Adenosyl-L-methionine + Precorrin 1 <=> S-Adenosyl-L-homocysteine + dihydrosirohydrochlorin in the cytosol. S adenosyl L methionine precorrin 1 C methyltransferase, encoded by IE9_RS09520 or IE9_RS06355.
- S-Adenosyl-L-methionine + Uroporphyrinogen III <=> S-Adenosyl-L-homocysteine + H+ + Precorrin 1 in the cytosol. S adenosyl L methionine uroporphyrinogen III C methyltransferase, encoded by IE9_RS09520 or IE9_RS06355.
- dihydrosirohydrochlorin + NAD+ => H+ + NADH + sirohydrochlorin in the cytosol. sirohydrochlorin dehydrogenase (NAD) (EC 1.3.1.76, 2.1.1.107), encoded by 1053186.3.1205_2.peg or 1053186.3.1207_1.peg or 1053186.3.1841_1.peg or 1053186.3.1843_2.peg.
- Fe2+ + sirohydrochlorin => 3 H+ + Siroheme in the cytosol. sirohydrochlorin ferrochelatase (EC 2.1.1.107, 1.3.1.76, 4.99.1.4), no gene assigned.
- 2 S-Adenosyl-L-methionine + Coproporphyrinogen III => 2 CO2 + 2 5-Deoxyadenosine + 2 L-methionine + Protoporphyrinogen IX in the cytosol. Oxygen Independent coproporphyrinogen-III oxidase (EC 1.3.99.22), encoded by IE9_RS03625.
- ATP + Cob(I)yrinate a,c diamide + H+ => Adenosyl cobyrinate diamide + triphosphate(5-) in the cytosol. cob(I)yrinic acid a,c-diamide adenosyltransferase (EC 2.5.1.17), encoded by 1053186.3.1257_30.peg.
- N1-(5-Phospho-alpha-D-ribosyl)-5,6-dimethylbenzimidazole + H2O => phosphate + N1-(alpha-D-ribosyl)-5,6-dimethylbenzimidazole in the cytosol. alpha-ribazole 5-phosphate phosphatase (EC 3.1.3.-), no gene assigned.

Genes: WP_000803235.1, IE9_RS05285, WP_000444386.1, IE9_RS03625, 1053186.3.1257_30.peg, IE9_RS09520, IE9_RS06355, 1053186.3.1205_2.peg, 1053186.3.1207_1.peg, 1053186.3.1841_1.peg, 1053186.3.1843_2.peg